Path2Models BMID000000140773: Ascorbate and aldarate metabolism
Organism: Rickettsia rhipicephali (strain 3-7-female6-CWPP)
1 reaction and 1 gene.
The model assigns no subsystems; reactions are grouped by the KEGG pathway of their KEGG reaction, so a group may be only a fragment of its pathway. Arrows are two-way because the pipeline did not curate directions.

reaction | equation | compartment | EC | gene rule | PMID
UDP-glucose:NAD+ 6-oxidoreductase | H2O + UDP-D-glucose(2-) + 2 NAD(+) <-> 3 H(+) + 2 NADH(2-) + UDP-alpha-D-glucuronate(3-) | intracellular | 1.1.1.22 | MCC_07095 | -